output_pathwaytools_ec042 (PaulineGHG/aucomana): NAD salvage pathway II (PNC IV cycle)
Organism: an organism or community that the file does not name
4 reactions and 3 genes.

1. NADH pyrophosphatase
   NAD+ + H2O => AMP + β-nicotinamide D-ribonucleotide + 2 H+  (cytosol)
   Genes: EC042_4363

2. nicotinate-nucleotide adenylyltransferase
   β-nicotinate D-ribonucleotide + ATP + H+ => nicotinate adenine dinucleotide + diphosphate  (cytosol)
   Genes: EC042_0674

3. NH3-dependent NAD(+) synthetase
   ATP + L-glutamine + nicotinate adenine dinucleotide + H2O => H+ + L-glutamate + AMP + diphosphate + NAD+  (cytosol)
   Genes: EC042_1905

4. NH3-dependent NAD(+) synthetase
   nicotinate adenine dinucleotide + ammonium + ATP => H+ + AMP + diphosphate + NAD+  (cytosol)
   Genes: EC042_1905